Alanine and Aspartate Metabolism in Erysipelotrichaceae bacterium
Subsystem of Erysipelotrichaceae bacterium 5_2_54FAA (cgj-tang/MAMBO_MCMC_run), a genome-scale metabolic model of Erysipelotrichaceae bacterium. It holds 8 reactions and 14 genes.
The model file names no subsystems; reactions are grouped by the subsystem or pathway that their identifiers have in BiGG, VMH, KEGG or MetaCyc, so a group may be only a fragment of its pathway.

reaction | equation | compartment | EC | gene rule | PMID
Alanine dehydrogenase (EC 1.4.1.1) | L-alanine + H2O + NAD+ ⇌ H+ + NADH + Ammonium + pyruvate | cytosol | 1.4.1.1 | 0000000.0.peg.1263 [g75] | -
alanine racemase | L-alanine ⇌ D-alanine | cytosol | 5.1.1.1 | 552396.3.peg.1355 [g76] | -
D-alanine--D-alanine ligase (EC 6.3.2.4) | 2 D-alanine + ATP → ADP + D-Alanyl-D-alanine + H+ + phosphate | cytosol | 6.3.2.4 | 0000000.0.peg.1356 [g64] or 0000000.0.peg.2268 [g65] | -
argininosuccinate synthase, reversible | L-aspartate(1-) + ATP + L-citrulline ⇌ AMP + N(omega)-(L-Arginino)succinate + H+ + Diphosphate | cytosol | 6.3.4.5 | 552396.3.peg.1851 [g89] | -
asparagine synthase (glutamine-hydrolysing) | L-aspartate(1-) + ATP + L-glutamine + H2O → AMP + L-asparagine + L-glutamate(1-) + H+ + Diphosphate | cytosol | 6.3.5.4 | 552396.3.peg.1185 [g91] or 552396.3.peg.1823 [g92] | -
aspartate transaminase | 2-Oxoglutarate + L-aspartate(1-) ⇌ L-glutamate(1-) + Oxaloacetate | cytosol | 2.6.1.1 | 552396.3.peg.154 [g98] or 552396.3.peg.1979 [g99] or 552396.3.peg.237 [g100] | -
asparagine synthetase | L-aspartate(1-) + ATP + Ammonium → AMP + L-asparagine + H+ + Diphosphate | cytosol | 6.3.1.1 | 552396.3.peg.1207 [g93] | -
L-aspartase | L-aspartate(1-) → Fumarate + Ammonium | cytosol | 4.3.1.1 | 552396.3.peg.140 [g95] or 552396.3.peg.2121 [g96] or 552396.3.peg.2697 [g97] | -